One subsystem of unknown_taxon_SEED_model (freiburgermsu/CommScores), a genome-scale metabolic model of an organism or community that the file does not name: 3 reactions and 6 genes.
The model file names no subsystems; reactions are grouped by the subsystem or pathway that their identifiers have in BiGG, VMH, KEGG or MetaCyc, so a group may be only a fragment of its pathway.

1. UDP-N-acetylmuramate:L-alanine ligase (ADP-forming), EC 6.3.2.8
   ATP + L-Alanine + UDP-MurNAc => ADP + Phosphate + H+ + UDP-N-acetylmuramoyl-L-alanine  (cytosol)
   Genes: BI_S3_assembly.RAST.CDS.3208 or BI_S3_assembly.RAST.CDS.3208_mRNA

2. UDP-N-acetylmuramoyl-L-alanine:D-glutamate ligase(ADP-forming), EC 6.3.2.9
   ATP + D-Glutamate + UDP-N-acetylmuramoyl-L-alanine => ADP + Phosphate + H+ + UDP-N-acetylmuramoyl-L-alanyl-D-glutamate  (cytosol)
   Genes: BI_S3_assembly.RAST.CDS.3205 or BI_S3_assembly.RAST.CDS.3205_mRNA

3. glutamate racemase, EC 5.1.1.3
   L-Glutamate <=> D-Glutamate  (cytosol)
   Genes: BI_S3_assembly.RAST.CDS.3993 or BI_S3_assembly.RAST.CDS.3993_mRNA

Genes: BI_S3_assembly.RAST.CDS.3208, BI_S3_assembly.RAST.CDS.3208_mRNA, BI_S3_assembly.RAST.CDS.3205, BI_S3_assembly.RAST.CDS.3205_mRNA, BI_S3_assembly.RAST.CDS.3993, BI_S3_assembly.RAST.CDS.3993_mRNA

Subsystem: D-Glutamine and D-glutamate metabolism